One subsystem of output (mishakula-group/BioEMMA_article), a genome-scale metabolic model of an organism or community that the file does not name: 12 reactions and 7 genes.

reaction | equation | compartment | EC | gene rule | PMID
lactoyl-CoA:propanoate CoA-transferase | Propionate + Lactoyl-CoA <-> H+ + L-Lactate + Propionyl-CoA | cytosol | 2.8.3.1, 2.8.3.8 | (BJKHBEAE_00295 or BJKHBEAE_01086) and BJKHBEAE_01085 | -
Acetyl-CoA:propanoate CoA-transferase | Acetyl-CoA + Propionate <-> Acetate + Propionyl-CoA | cytosol | 2.8.3.1, 2.8.3.8 | (BJKHBEAE_00295 or BJKHBEAE_01086) and BJKHBEAE_01085 | -
Butanoyl-CoA:acetate CoA-transferase | Acetate + Butyryl-CoA <-> Acetyl-CoA + Butyrate | cytosol | 2.8.3.1, 2.8.3.8 | (BJKHBEAE_00295 or BJKHBEAE_01086) and BJKHBEAE_01085 | -
Acetoacetyl-CoA:acetate CoA-transferase | Acetate + Acetoacetyl-CoA <-> Acetyl-CoA + Acetoacetate | cytosol | 2.8.3.1, 2.8.3.8 | BJKHBEAE_01085 and BJKHBEAE_01086 | -
rxn03798 | Acetate + Lactoyl-CoA <-> H+ + L-Lactate + Acetyl-CoA | cytosol | 2.8.3.1, 2.8.3.8 | (BJKHBEAE_00295 or BJKHBEAE_01086) and BJKHBEAE_01085 | -
3-hydroxy-5-oxohexanoyl-CoA:acetate CoA-transferase | H+ + Acetyl-CoA + 3-Hydroxy-5-oxohexanoate <-> Acetate + 3-Hydroxy-5-oxohexanoyl-CoA | cytosol | 2.8.3.1, 2.8.3.8 | (BJKHBEAE_00295 or BJKHBEAE_01086) and BJKHBEAE_01085 | -
Acyl-CoA:acetate CoA-transferase | Acetate + Acyl-CoA -> H+ + Acetyl-CoA + Alkanate | cytosol | 2.8.3.1, 2.8.3.8 | (BJKHBEAE_00295 or BJKHBEAE_01086) and BJKHBEAE_01085 | -
Acetyl-CoA:hexanoate-CoA transferase | Acetyl-CoA + Hexanoate <-> Acetate + Hexanoyl-CoA | cytosol | 2.8.3.1, 2.8.3.8 | (BJKHBEAE_00295 or BJKHBEAE_01086) and BJKHBEAE_01085 | -
4-Hydroxybutanoate:NAD+ oxidoreductase | NAD + 4-Hydroxybutanoate <-> H+ + NADH + 4-Oxobutanoate | cytosol | 1.1.1.61 | BJKHBEAE_03559 | -
4-Aminobutanoate:2-oxoglutarate aminotransferase | 2-Oxoglutarate + GABA <-> L-Glutamate + 4-Oxobutanoate | cytosol | 2.6.1.19 | BJKHBEAE_00716 or BJKHBEAE_02898 | -
L-Glutamate:NAD+ oxidoreductase (deaminating) | H2O + NAD + L-Glutamate <-> H+ + NH3 + NADH + 2-Oxoglutarate | cytosol | 1.4.1.3 | BJKHBEAE_00227 | -
beta-alanine:2-oxoglutarate aminotransferase | 2-Oxoglutarate + beta-Alanine <-> L-Glutamate + 3-Oxopropanoate | cytosol | 2.6.1.19 | BJKHBEAE_00716 or BJKHBEAE_02898 | -

Subsystem: 4-aminobutanoate degradation V